stearate biosynthesis IV in Ectocarpus
Subsystem of phaeogem Ectocarpus sp6 SP, a genome-scale metabolic model of Ectocarpus. It holds 5 reactions and 23 genes.

- a stearoyl-[acp] + H2O → a soluble [acyl-carrier protein] + stearate + H+ in the cytosol. myristoyl-[acyl-carrier-protein] hydrolase, encoded by (Ecto_sp6_S_contig78_16844_1) or (Ecto_sp6_S_contig19_5505_1) or (Ecto_sp6_S_contig78_16844_1 and Ecto_sp6_S_contig43_12242_1) or (Ecto_sp6_S_contig43_12242_1).
- stearate + CoA + ATP → stearoyl-CoA + AMP + diphosphate in the cytosol. fatty-acid--CoA ligase (octadecanoate), encoded by (Ecto_sp6_S_contig5_13265_1) or (Ecto_sp6_S_contig7_16180_1) or (Ecto_sp6_S_contig19_5563_1) or (Ecto_sp6_S_contig49_12998_1) or (Ecto_sp6_S_contig22_6790_1) or (Ecto_sp6_S_contig27_8135_1) or (Ecto_sp6_S_contig5_13268_1) or (Ecto_sp6_S_contig35_10490_1) or (Ecto_sp6_S_contig46_12697_1) or (Ecto_sp6_S_contig5_13269_1).
- a palmitoyl-[acp] + a malonyl-[acp] + H+ → a 3-oxooctadecanoyl-[acp] + CO2 + a soluble [acyl-carrier protein] in the cytosol. 3-oxo-stearoyl-[acyl-carrier protein] synthase, encoded by Ecto_sp6_S_contig97_18697_1.
- H+ + a 3-oxooctadecanoyl-[acp] + NADPH → a (3R)-3-hydroxyoctadecanoyl-[acp] + NADP+ in the cytosol. 3-oxo-stearoyl-[acyl-carrier protein] reductase, encoded by (Ecto_sp6_S_contig48_12848_1) or (Ecto_sp6_S_contig4_11235_1) or (Ecto_sp6_S_contig4_11548_1) or (Ecto_sp6_S_contig18_5224_1) or (Ecto_sp6_S_contig134_3219_1) or (Ecto_sp6_S_contig18_5224_1 and Ecto_sp6_S_contig9_18148_1) or (Ecto_sp6_S_contig1_299_1) or (Ecto_sp6_S_contig7_15992_1).
- a (3R)-3-hydroxyoctadecanoyl-[acp] → a (2E)-octadec-2-enoyl-[acp] + H2O in the cytosol. 3-hydroxystearoyl-[acyl-carrier protein] dehydratase, encoded by Ecto_sp6_S_contig16_4422_1.

Genes: Ecto_sp6_S_contig5_13265_1, Ecto_sp6_S_contig7_16180_1, Ecto_sp6_S_contig19_5563_1, Ecto_sp6_S_contig49_12998_1, Ecto_sp6_S_contig22_6790_1, Ecto_sp6_S_contig27_8135_1, Ecto_sp6_S_contig5_13268_1, Ecto_sp6_S_contig35_10490_1, Ecto_sp6_S_contig46_12697_1, Ecto_sp6_S_contig5_13269_1, Ecto_sp6_S_contig78_16844_1, Ecto_sp6_S_contig19_5505_1, Ecto_sp6_S_contig43_12242_1, Ecto_sp6_S_contig97_18697_1, Ecto_sp6_S_contig48_12848_1, Ecto_sp6_S_contig4_11235_1, Ecto_sp6_S_contig4_11548_1, Ecto_sp6_S_contig18_5224_1, Ecto_sp6_S_contig134_3219_1, Ecto_sp6_S_contig9_18148_1, Ecto_sp6_S_contig1_299_1, Ecto_sp6_S_contig7_15992_1, Ecto_sp6_S_contig16_4422_1